C5-Branched dibasic acid metabolism - Pantoea vagans FDAARGOS_160
KEGG pathway pagg00660
Organism: Pantoea vagans FDAARGOS_160 (Prokaryotes > Bacteria > Enterobacteria > Pantoea)
The steps and any description are KEGG's general ones. This genome's genes are matched to them by orthology.
Class: Metabolism > Carbohydrate metabolism

Isoleucine biosynthesis, pyruvate => 2-oxobutanoate (module M00535, partly present)
Step 1: Pyruvate => (R)-2-Methylmalate. Reaction R07399. No gene is listed for this step.
Step 2: (R)-2-Methylmalate <=> 2-Methylmaleate. (R)-2-Methylmalate <=> 2-Methylmaleate + H2O (R03896, EC 4.2.1.35). Catalysed by 3-isopropylmalate/(R)-2-methylmalate dehydratase large subunit: leuC (AL522_07500); 3-isopropylmalate/(R)-2-methylmalate dehydratase small subunit: leuD (AL522_07495).
Step 3: 2-Methylmaleate <=> D-erythro-3-Methylmalate. 2-Methylmaleate + H2O <=> D-erythro-3-Methylmalate (R03898, EC 4.2.1.35). Catalysed by 3-isopropylmalate/(R)-2-methylmalate dehydratase large subunit: leuC; 3-isopropylmalate/(R)-2-methylmalate dehydratase small subunit: leuD.
Step 4: D-erythro-3-Methylmalate <=> 2-Oxobutanoate. 2-Oxobutanoate + CO2 + NADH + H+ <=> D-erythro-3-Methylmalate + NAD+ (R00994, EC 1.1.1.85). Catalysed by 3-isopropylmalate dehydrogenase: leuB (AL522_07505).

Further reactions
- Pyruvate => (S)-2-Acetolactate. (S)-2-Acetolactate + CO2 <=> 2 Pyruvate (R00226, EC 2.2.1.6). Catalysed by acetolactate synthase I/II/III large subunit: AL522_03240, AL522_03710, AL522_07515; acetolactate synthase I/III small subunit: AL522_07520; acetolactate synthase II small subunit: AL522_03705.
- (S)-2-Acetolactate => (R)-Acetoin. (S)-2-Acetolactate <=> (R)-Acetoin + CO2 (R02948, EC 4.1.1.5). Catalysed by acetolactate decarboxylase: budA (AL522_03235).
- Itaconate <=> Itaconyl-CoA. ATP + Itaconate + CoA <=> ADP + Orthophosphate + Itaconyl-CoA (R02404, EC 6.2.1.5). Catalysed by succinyl-CoA synthetase alpha subunit: AL522_10075; succinyl-CoA synthetase beta subunit: AL522_10070.
